A KEGG organism pathway
Organism: Yersinia frederiksenii (Prokaryotes > Bacteria > Enterobacteria > Yersinia) (part 2 of 2)
Derived from the reference map by orthology, which does not show that the pathway is active here.

Further reactions
- (S)-4-Amino-5-oxopentanoate <=> 5-Aminolevulinate. 5-Aminolevulinate <=> (S)-4-Amino-5-oxopentanoate (R02272, EC 5.4.3.8). Catalysed by glutamate-1-semialdehyde 2,1-aminomutase: hemL (AW19_4070).
- 5-Aminolevulinate <=> Porphobilinogen. 2 5-Aminolevulinate <=> Porphobilinogen + 2 H2O (R00036, EC 4.2.1.24). Catalysed by porphobilinogen synthase: AW19_2941.
- Porphobilinogen <=> Hydroxymethylbilane. 4 Porphobilinogen + H2O <=> Hydroxymethylbilane + 4 Ammonia (R00084, EC 2.5.1.61). Catalysed by hydroxymethylbilane synthase: hemC (AW19_3016).
- Hydroxymethylbilane <=> Uroporphyrinogen III. Hydroxymethylbilane <=> Uroporphyrinogen III + H2O (R03165, EC 4.2.1.75). Catalysed by uroporphyrinogen-III synthase: AW19_3017.
- Uroporphyrinogen III <=> Precorrin 2. 2 S-Adenosyl-L-methionine + Uroporphyrinogen III <=> 2 S-Adenosyl-L-homocysteine + Precorrin 2 (R03194, EC 2.1.1.107). Catalysed by uroporphyrin-III C-methyltransferase / precorrin-2 dehydrogenase / sirohydrochlorin ferrochelatase: cysG (AW19_3491), cobA (AW19_4095); uroporphyrin-III C-methyltransferase: cobA (AW19_701); uroporphyrin-III C-methyltransferase: AW19_3018.
- Precorrin 2 <=> Sirohydrochlorin. Precorrin 2 + NAD+ <=> Sirohydrochlorin + NADH + H+ (R03947, EC 1.3.1.76). Catalysed by uroporphyrin-III C-methyltransferase / precorrin-2 dehydrogenase / sirohydrochlorin ferrochelatase: cysG, cobA.
- Isocitrate <=> Glyoxylate. Isocitrate <=> Succinate + Glyoxylate (R00479, EC 4.1.3.1). Catalysed by isocitrate/methylisocitrate lyase: aceA (AW19_2882).
- 3-Phospho-D-glycerate <=> 3-Phosphonooxypyruvate. 3-Phospho-D-glycerate + NAD+ <=> 3-Phosphonooxypyruvate + NADH + H+ (R01513, EC 1.1.1.95). Catalysed by D-3-phosphoglycerate dehydrogenase / 2-oxoglutarate reductase: serA (AW19_2387).
- Glycerone phosphate <=> Methylglyoxal. Glycerone phosphate <=> Methylglyoxal + Orthophosphate (R01016, EC 4.2.3.3). Catalysed by methylglyoxal synthase: mgsA (AW19_1645).
- D-Ribose 5-phosphate <=> 5-Phospho-alpha-D-ribose 1-diphosphate. ATP + D-Ribose 5-phosphate <=> AMP + 5-Phospho-alpha-D-ribose 1-diphosphate (R01049, EC 2.7.6.1). Catalysed by ribose-phosphate pyrophosphokinase: prs (AW19_1004).
- L-Serine <=> O-Acetyl-L-serine. L-Serine + Acetyl-CoA <=> O-Acetyl-L-serine + CoA (R00586, EC 2.3.1.30). Catalysed by serine O-acetyltransferase: cysE (AW19_3124).
- Hydrogen sulfide + O-Acetyl-L-serine <=> Acetate + L-Cysteine. O-Acetyl-L-serine + Hydrogen sulfide <=> L-Cysteine + Acetate (R00897, EC 2.5.1.47). Catalysed by cysteine synthase: AW19_2089, cysK (AW19_370).
- L-Serine <=> 5,10-Methylenetetrahydromethanopterin. L-Serine + 5,6,7,8-Tetrahydromethanopterin <=> 5,10-Methylenetetrahydromethanopterin + Glycine + H2O (R09099, EC 2.1.2.1). Catalysed by glycine hydroxymethyltransferase: glyA.
- 2-Phospho-D-glycerate <=> 3-Phospho-D-glycerate (R01518, EC 5.4.2.11, 5.4.2.12). Catalysed by 2,3-bisphosphoglycerate-dependent phosphoglycerate mutase: gpmA (AW19_539); 2,3-bisphosphoglycerate-independent phosphoglycerate mutase: gpmI (AW19_3129); 2,3-bisphosphoglycerate-dependent phosphoglycerate mutase: AW19_3939.
- alpha-D-Glucose 6-phosphate <=> beta-D-Fructose 6-phosphate (R02740, EC 5.3.1.9). Catalysed by glucose-6-phosphate isomerase: pgi.
- 4-Hydroxybenzoate <=> Phenol. 4-Hydroxybenzoate <=> Phenol + CO2 (R01238, EC 4.1.1.61). Catalysed by flavin prenyltransferase: AW19_1885.
- Formate <=> CO2. Formate + NAD+ <=> H+ + CO2 + NADH (R00519, EC 1.17.1.9). Catalysed by formate dehydrogenase major subunit: AW19_3330, AW19_3331; formate dehydrogenase iron-sulfur subunit: fdxH (AW19_3332); formate dehydrogenase subunit gamma: AW19_3333.
- S-(Hydroxymethyl)glutathione <=> S-Formylglutathione. S-(Hydroxymethyl)glutathione + NAD+ <=> S-Formylglutathione + NADH + H+ (R06983, EC 1.1.1.284). Catalysed by S-(hydroxymethyl)glutathione dehydrogenase / alcohol dehydrogenase: AW19_631.
- S-Formylglutathione <=> Formate. S-Formylglutathione + H2O <=> Formate + Glutathione (R00527, EC 3.1.2.12). Catalysed by S-formylglutathione hydrolase: fghA (AW19_630).
- D-Gluconic acid <=> 6-Phospho-D-gluconate. ATP + D-Gluconic acid <=> ADP + 6-Phospho-D-gluconate (R01737, EC 2.7.1.12). Catalysed by gluconokinase: AW19_1845, AW19_3432.
- D-Gluconic acid <=> 2-Keto-D-gluconic acid. D-Gluconic acid + NADP+ <=> 2-Keto-D-gluconic acid + NADPH + H+ (R01739, EC 1.1.1.215). Catalysed by glyoxylate/hydroxypyruvate/2-ketogluconate reductase: ghrB.
- 2-Dehydro-3-deoxy-D-gluconate <=> (4S)-4,6-Dihydroxy-2,5-dioxohexanoate. 2-Dehydro-3-deoxy-D-gluconate + NAD+ <=> (4S)-4,6-Dihydroxy-2,5-dioxohexanoate + NADH + H+ (R01542, EC 1.1.1.127). Catalysed by 2-dehydro-3-deoxy-D-gluconate 5-dehydrogenase: kduD (AW19_1430).
- L-Aspartate 4-semialdehyde <=> (2S,4S)-4-Hydroxy-2,3,4,5-tetrahydrodipicolinate. L-Aspartate 4-semialdehyde + Pyruvate <=> (2S,4S)-4-Hydroxy-2,3,4,5-tetrahydrodipicolinate + H2O (R10147, EC 4.3.3.7). Catalysed by 4-hydroxy-tetrahydrodipicolinate synthase: dapA (AW19_319).
- 3-Hydroxypimeloyl-CoA <=> 3-Oxopimeloyl-CoA. 3-Hydroxypimeloyl-CoA + NAD+ <=> 3-Oxopimeloyl-CoA + NADH + H+ (R05305, EC 1.1.1.35). Catalysed by 3-hydroxyacyl-CoA dehydrogenase / enoyl-CoA hydratase / 3-hydroxybutyryl-CoA epimerase: fadJ; 3-hydroxyacyl-CoA dehydrogenase / enoyl-CoA hydratase / 3-hydroxybutyryl-CoA epimerase / enoyl-CoA isomerase: fadB.
- 3-Oxopimeloyl-CoA <=> Glutaryl-CoA. 3-Oxopimeloyl-CoA + CoA <=> Glutaryl-CoA + Acetyl-CoA (R05586, EC 2.3.1.16). Catalysed by acetyl-CoA acyltransferase: fadI, fadA.
- Urea <=> HCO3- + Ammonia. Urea + 2 H2O <=> HCO3- + 2 Ammonia (R13420, EC 3.5.1.5). Catalysed by urease subunit alpha: ureC (AW19_108); urease subunit beta: ureB (AW19_107); urease subunit gamma: ureA (AW19_106).
- Ammonia <=> L-Glutamine. ATP + L-Glutamate + Ammonia <=> ADP + Orthophosphate + L-Glutamine (R00253, EC 6.3.1.2). Catalysed by glutamine synthetase: glnA (AW19_3222).
- Dimethyl sulfide <=> Dimethyl sulfoxide. Dimethyl sulfide + Menaquinone + H2O <=> Dimethyl sulfoxide + Menaquinol (R09501, EC 1.8.5.3). Catalysed by anaerobic dimethyl sulfoxide reductase subunit A: dmsA (AW19_27), AW19_407; anaerobic dimethyl sulfoxide reductase subunit B: dmsB (AW19_28), dmsB (AW19_406); anaerobic dimethyl sulfoxide reductase subunit C: AW19_29, AW19_405.
- 3'-Phosphoadenylyl sulfate <=> Adenylyl sulfate. 3'-Phosphoadenylyl sulfate + H2O <=> Adenylyl sulfate + Orthophosphate (R00508, EC 3.1.3.7). Catalysed by 3'(2'), 5'-bisphosphate nucleotidase: cysQ (AW19_3776).
- O-Succinyl-L-homoserine + Hydrogen sulfide <=> L-Homocysteine + Succinate (R01288, EC 2.5.1.48). Catalysed by cystathionine gamma-synthase: metB (AW19_3096).
- Hydrogen sulfide <=> Polysulfide. n Hydrogen sulfide + n Quinone <=> Polysulfide + n Hydroquinone (R10152, EC 1.8.5.4). Catalysed by sulfide:quinone oxidoreductase: AW19_4086.
- Thiosulfate <=> Sulfite. Thiosulfate + Cyanide ion <=> Sulfite + Thiocyanate (R01931, EC 2.8.1.1). Catalysed by thiosulfate/3-mercaptopyruvate sulfurtransferase: sseA (AW19_589); thiosulfate sulfurtransferase: glpE (AW19_3453).
- D-Glucose 1-phosphate <=> UDP-glucose. UTP + D-Glucose 1-phosphate <=> Diphosphate + UDP-glucose (R00289, EC 2.7.7.9). Catalysed by UTP--glucose-1-phosphate uridylyltransferase: galU (AW19_674), galU (AW19_675).
- UDP-glucose <=> UDP-glucuronate. UDP-glucose + H2O + 2 NAD+ <=> UDP-glucuronate + 2 NADH + 2 H+ (R00286, EC 1.1.1.22). Catalysed by UDPglucose 6-dehydrogenase: AW19_1106.
- O-Phospho-L-serine <=> L-Serine. O-Phospho-L-serine + H2O <=> L-Serine + Orthophosphate (R00582, EC 3.1.3.3). Catalysed by phosphoserine phosphatase: serB (AW19_3927).
- (R)-Lactate <=> Pyruvate. (R)-Lactate + NAD+ <=> Pyruvate + NADH + H+ (R00704, EC 1.1.1.28). Catalysed by D-lactate dehydrogenase (quinone): AW19_579; D-lactate dehydrogenase: ldhA (AW19_1302).
- Ethanol <=> Acetaldehyde. Ethanol + NADP+ <=> Acetaldehyde + NADPH + H+ (R00746, EC 1.1.1.2). Catalysed by alcohol dehydrogenase (NADP+): AW19_2724.
- Ethanol <=> Acetaldehyde. Ethanol + NAD+ <=> Acetaldehyde + NADH + H+ (R00754, EC 1.1.1.1). Catalysed by S-(hydroxymethyl)glutathione dehydrogenase / alcohol dehydrogenase: AW19_631; acetaldehyde dehydrogenase / alcohol dehydrogenase: adhE.
- D-Fructose 1-phosphate <=> Glycerone phosphate. D-Fructose 1-phosphate <=> Glycerone phosphate + D-Glyceraldehyde (R02568, EC 4.1.2.13). Catalysed by fructose-bisphosphate aldolase, class II: fbaA.
- D-Glucose 1-phosphate <=> alpha-D-Glucose. D-Glucose 1-phosphate + H2O <=> alpha-D-Glucose + Orthophosphate (R00947, EC 3.1.3.10). Catalysed by glucose-1-phosphatase: agp (AW19_1907); glucose-1-phosphatase: yihX (AW19_3220).
- alpha-D-Glucose <=> beta-D-Glucose (R01602, EC 5.1.3.3). Catalysed by aldose 1-epimerase: galM (AW19_541).
- beta-D-Glucose <=> beta-D-Glucose 6-phosphate. ATP + beta-D-Glucose <=> ADP + beta-D-Glucose 6-phosphate (R01600, EC 2.7.1.2). Catalysed by glucokinase: glk (AW19_391).
- alpha-D-Glucose <=> alpha-D-Glucose 6-phosphate. ATP + alpha-D-Glucose <=> ADP + alpha-D-Glucose 6-phosphate (R01786, EC 2.7.1.2). Catalysed by glucokinase: glk.
- D-Glucose 1-phosphate <=> alpha-D-Glucose 6-phosphate (R00959, EC 5.4.2.2). Catalysed by phosphoglucomutase: pgm (AW19_491).
- Butanal <=> Butanoyl-CoA. Butanal + CoA + NAD+ <=> Butanoyl-CoA + NADH + H+ (R01172, EC 1.2.1.10). Catalysed by acetaldehyde dehydrogenase / alcohol dehydrogenase: adhE.
- Butanoyl-CoA <=> Crotonoyl-CoA. Butanoyl-CoA + NAD+ <=> Crotonoyl-CoA + NADH + H+ (R01171, EC 1.3.1.44). Catalysed by enoyl-[acyl-carrier protein] reductase / trans-2-enoyl-CoA reductase (NAD+): AW19_3288.
- myo-Inositol <=> 2,4,6/3,5-Pentahydroxycyclohexanone. myo-Inositol + NAD+ <=> 2,4,6/3,5-Pentahydroxycyclohexanone + NADH + H+ (R01183, EC 1.1.1.18). Catalysed by myo-inositol 2-dehydrogenase / D-chiro-inositol 1-dehydrogenase: AW19_3425.
- 2,4,6/3,5-Pentahydroxycyclohexanone <=> 3D-3,5/4-Trihydroxycyclohexane-1,2-dione. 2,4,6/3,5-Pentahydroxycyclohexanone <=> 3D-3,5/4-Trihydroxycyclohexane-1,2-dione + H2O (R02782, EC 4.2.1.44). Catalysed by inosose dehydratase: AW19_3427.
- 3D-3,5/4-Trihydroxycyclohexane-1,2-dione <=> 5-Deoxy-D-glucuronate. 3D-3,5/4-Trihydroxycyclohexane-1,2-dione + H2O <=> 5-Deoxy-D-glucuronate (R08603, EC 3.7.1.22). Catalysed by 3D-(3,5/4)-trihydroxycyclohexane-1,2-dione acylhydrolase (decyclizing): AW19_3424.
- 5-Deoxy-D-glucuronate <=> 2-Deoxy-5-keto-D-gluconic acid (R08503, EC 5.3.1.30). Catalysed by 5-deoxy-glucuronate isomerase: AW19_3421.
- 2-Deoxy-5-keto-D-gluconic acid <=> 2-Deoxy-5-keto-D-gluconic acid 6-phosphate. 2-Deoxy-5-keto-D-gluconic acid + ATP <=> 2-Deoxy-5-keto-D-gluconic acid 6-phosphate + ADP (R05661, EC 2.7.1.92). Catalysed by 5-dehydro-2-deoxygluconokinase: AW19_3423.
- Benzoyl phosphate <=> Benzoate. Benzoyl phosphate + H2O <=> Benzoate + Orthophosphate (R01421, EC 3.6.1.7). Catalysed by acylphosphatase: yccX (AW19_1639).
- D-Glucuronate <=> D-Fructuronate (R01482, EC 5.3.1.12). Catalysed by glucuronate isomerase: AW19_2710.
- Pyridoxamine <=> Pyridoxal. Pyridoxamine + H2O + Oxygen <=> Pyridoxal + Ammonia + Hydrogen peroxide (R01710, EC 1.4.3.5). Catalysed by pyridoxamine 5'-phosphate oxidase: pdxH (AW19_1341).
- Pyridoxine <=> Pyridoxal. Pyridoxine + Oxygen <=> Pyridoxal + Hydrogen peroxide (R01711, EC 1.4.3.5). Catalysed by pyridoxamine 5'-phosphate oxidase: pdxH.
- L-Homoserine <=> O-Phospho-L-homoserine. ATP + L-Homoserine <=> ADP + O-Phospho-L-homoserine (R01771, EC 2.7.1.39). Catalysed by homoserine kinase: thrB (AW19_3943).
- O-Phospho-L-homoserine <=> L-Threonine. O-Phospho-L-homoserine + H2O <=> L-Threonine + Orthophosphate (R01466, EC 4.2.3.1). Catalysed by threonine synthase: thrC (AW19_3944).
- L-Threonine <=> Glycine. L-Threonine <=> Glycine + Acetaldehyde (R00751, EC 4.1.2.48). Catalysed by threonine aldolase: ltaE (AW19_1726).
- L-Homoserine <=> L-Aspartate 4-semialdehyde. L-Homoserine + NAD+ <=> L-Aspartate 4-semialdehyde + NADH + H+ (R01773, EC 1.1.1.3). Catalysed by bifunctional aspartokinase / homoserine dehydrogenase 1: thrA; bifunctional aspartokinase / homoserine dehydrogenase 2: metL.
- L-Homoserine <=> L-Aspartate 4-semialdehyde. L-Homoserine + NADP+ <=> L-Aspartate 4-semialdehyde + NADPH + H+ (R01775, EC 1.1.1.3). Catalysed by bifunctional aspartokinase / homoserine dehydrogenase 1: thrA; bifunctional aspartokinase / homoserine dehydrogenase 2: metL.
- L-Homoserine <=> O-Succinyl-L-homoserine. Succinyl-CoA + L-Homoserine <=> CoA + O-Succinyl-L-homoserine (R01777, EC 2.3.1.46). Catalysed by homoserine O-succinyltransferase/O-acetyltransferase: metA (AW19_2884).
- Pectate <=> 4-(4-Deoxy-alpha-D-gluc-4-enuronosyl)-D-galacturonate. Pectate <=> 4-(4-Deoxy-alpha-D-gluc-4-enuronosyl)-D-galacturonate + Pectate (R02361, EC 4.2.2.2, 4.2.2.9). Catalysed by pectate lyase: pelY (AW19_3388); pectate disaccharide-lyase: AW19_1431.
- 4-(4-Deoxy-alpha-D-gluc-4-enuronosyl)-D-galacturonate <=> 5-Dehydro-4-deoxy-D-glucuronate. 4-(4-Deoxy-alpha-D-gluc-4-enuronosyl)-D-galacturonate <=> 2 5-Dehydro-4-deoxy-D-glucuronate (R04382, EC 4.2.2.6). Catalysed by oligogalacturonide lyase: ogl (AW19_1441).
- D-Mannonate <=> D-Fructuronate. D-Mannonate + NAD+ <=> D-Fructuronate + NADH + H+ (R02454, EC 1.1.1.57). Catalysed by fructuronate reductase: AW19_1781.
- N-Succinyl-LL-2,6-diaminoheptanedioate <=> LL-2,6-Diaminoheptanedioate. N-Succinyl-LL-2,6-diaminoheptanedioate + H2O <=> Succinate + LL-2,6-Diaminoheptanedioate (R02734, EC 3.5.1.18). Catalysed by succinyl-diaminopimelate desuccinylase: dapE (AW19_328).
- LL-2,6-Diaminoheptanedioate <=> meso-2,6-Diaminoheptanedioate (R02735, EC 5.1.1.7). Catalysed by diaminopimelate epimerase: dapF (AW19_3012).
- meso-2,6-Diaminoheptanedioate <=> L-Lysine. meso-2,6-Diaminoheptanedioate <=> L-Lysine + CO2 (R00451, EC 4.1.1.20). Catalysed by diaminopimelate decarboxylase: lysA (AW19_2310).
- D-Fructose <=> D-Fructose 1-phosphate. Protein N(pi)-phospho-L-histidine + D-Fructose <=> Protein histidine + D-Fructose 1-phosphate (R03232, EC 2.7.1.202). Catalysed by fructose PTS system EIIBC or EIIC component: AW19_1772.
- 7-Methyl-3-oxo-6-octenoyl-CoA <=> 5-Methylhex-4-enoyl-CoA + Acetyl-CoA. 7-Methyl-3-oxo-6-octenoyl-CoA + CoA <=> 5-Methylhex-4-enoyl-CoA + Acetyl-CoA (R08091, EC 2.3.1.16). Catalysed by acetyl-CoA acyltransferase: fadI, fadA.
- (2E)-5-Methylhexa-2,4-dienoyl-CoA <=> 3-Hydroxy-5-methylhex-4-enoyl-CoA. (2E)-5-Methylhexa-2,4-dienoyl-CoA + H2O <=> 3-Hydroxy-5-methylhex-4-enoyl-CoA (R08093, EC 4.2.1.17). Catalysed by 3-hydroxyacyl-CoA dehydrogenase / enoyl-CoA hydratase / 3-hydroxybutyryl-CoA epimerase: fadJ; 3-hydroxyacyl-CoA dehydrogenase / enoyl-CoA hydratase / 3-hydroxybutyryl-CoA epimerase / enoyl-CoA isomerase: fadB.
- 3-Hydroxy-5-methylhex-4-enoyl-CoA <=> 5-Methyl-3-oxo-4-hexenoyl-CoA. 3-Hydroxy-5-methylhex-4-enoyl-CoA + NAD+ <=> 5-Methyl-3-oxo-4-hexenoyl-CoA + NADH + H+ (R08094, EC 1.1.1.35). Catalysed by 3-hydroxyacyl-CoA dehydrogenase / enoyl-CoA hydratase / 3-hydroxybutyryl-CoA epimerase: fadJ; 3-hydroxyacyl-CoA dehydrogenase / enoyl-CoA hydratase / 3-hydroxybutyryl-CoA epimerase / enoyl-CoA isomerase: fadB.
- 5-Methyl-3-oxo-4-hexenoyl-CoA <=> 3-Methylcrotonyl-CoA. 5-Methyl-3-oxo-4-hexenoyl-CoA + CoA <=> 3-Methylcrotonyl-CoA + Acetyl-CoA (R08095, EC 2.3.1.16). Catalysed by acetyl-CoA acyltransferase: fadI, fadA.
- O-Phospho-L-serine <=> 3-Phosphonooxypyruvate. O-Phospho-L-serine + 2-Oxoglutarate <=> 3-Phosphonooxypyruvate + L-Glutamate (R04173, EC 2.6.1.52). Catalysed by phosphoserine aminotransferase: serC (AW19_1694).
- 2,3,4,5-Tetrahydrodipicolinate <=> (2S,4S)-4-Hydroxy-2,3,4,5-tetrahydrodipicolinate. 2,3,4,5-Tetrahydrodipicolinate + NAD+ + H2O <=> (2S,4S)-4-Hydroxy-2,3,4,5-tetrahydrodipicolinate + NADH + H+ (R04198, EC 1.17.1.8). Catalysed by 4-hydroxy-tetrahydrodipicolinate reductase: dapB (AW19_3962).
- 2,3,4,5-Tetrahydrodipicolinate <=> (2S,4S)-4-Hydroxy-2,3,4,5-tetrahydrodipicolinate. 2,3,4,5-Tetrahydrodipicolinate + NADP+ + H2O <=> (2S,4S)-4-Hydroxy-2,3,4,5-tetrahydrodipicolinate + NADPH + H+ (R04199, EC 1.17.1.8). Catalysed by 4-hydroxy-tetrahydrodipicolinate reductase: dapB.
- Protoanemonin <=> cis-Acetylacrylate. Protoanemonin + H2O <=> cis-Acetylacrylate (R05510, EC 3.1.1.45). Catalysed by carboxymethylenebutenolidase: AW19_2954.
- 2,3,4,5-Tetrahydrodipicolinate <=> N-Succinyl-2-L-amino-6-oxoheptanedioate. Succinyl-CoA + 2,3,4,5-Tetrahydrodipicolinate + H2O <=> CoA + N-Succinyl-2-L-amino-6-oxoheptanedioate (R04365, EC 2.3.1.117). Catalysed by 2,3,4,5-tetrahydropyridine-2,6-dicarboxylate N-succinyltransferase: dapD (AW19_2269).
- N-Succinyl-LL-2,6-diaminoheptanedioate <=> N-Succinyl-2-L-amino-6-oxoheptanedioate. N-Succinyl-LL-2,6-diaminoheptanedioate + 2-Oxoglutarate <=> N-Succinyl-2-L-amino-6-oxoheptanedioate + L-Glutamate (R04475, EC 2.6.1.17). Catalysed by acetylornithine/N-succinyldiaminopimelate aminotransferase: argD (AW19_3503).
- cis-4-Carboxymethylenebut-2-en-4-olide <=> 2-Maleylacetate. cis-4-Carboxymethylenebut-2-en-4-olide + H2O <=> 2-Maleylacetate (R03893, EC 3.1.1.45). Catalysed by carboxymethylenebutenolidase: AW19_2954.
- trans-3-Chloro-2-propene-1-ol <=> trans-3-Chloroallyl aldehyde. trans-3-Chloro-2-propene-1-ol + NAD+ <=> trans-3-Chloroallyl aldehyde + NADH + H+ (R05233, EC 1.1.1.1). Catalysed by S-(hydroxymethyl)glutathione dehydrogenase / alcohol dehydrogenase: AW19_631; acetaldehyde dehydrogenase / alcohol dehydrogenase: adhE.
- cis-3-Chloro-2-propene-1-ol <=> cis-3-Chloroallyl aldehyde. cis-3-Chloro-2-propene-1-ol + NAD+ <=> cis-3-Chloroallyl aldehyde + NADH + H+ (R05234, EC 1.1.1.1). Catalysed by S-(hydroxymethyl)glutathione dehydrogenase / alcohol dehydrogenase: AW19_631; acetaldehyde dehydrogenase / alcohol dehydrogenase: adhE.
- Benzoylacetyl-CoA <=> Benzoyl-CoA. Benzoylacetyl-CoA + CoA <=> Benzoyl-CoA + Acetyl-CoA (R05506, EC 2.3.1.16). Catalysed by acetyl-CoA acyltransferase: fadI, fadA.
- cis-2-Chloro-4-carboxymethylenebut-2-en-1,4-olide <=> 2-Chloromaleylacetate. cis-2-Chloro-4-carboxymethylenebut-2-en-1,4-olide + H2O <=> 2-Chloromaleylacetate (R05511, EC 3.1.1.45). Catalysed by carboxymethylenebutenolidase: AW19_2954.
- trans-4-Carboxymethylenebut-2-en-4-olide <=> 2-Maleylacetate. trans-4-Carboxymethylenebut-2-en-4-olide + H2O <=> 2-Maleylacetate (R06838, EC 3.1.1.45). Catalysed by carboxymethylenebutenolidase: AW19_2954.
- D-Mannonate <=> 2-Dehydro-3-deoxy-D-gluconate. D-Mannonate <=> 2-Dehydro-3-deoxy-D-gluconate + H2O (R05606, EC 4.2.1.8). Catalysed by mannonate dehydratase: uxuA (AW19_1780).
- 2,5-Dichloro-carboxymethylenebut-2-en-4-olide <=> 2,5-Dichloro-4-oxohex-2-enedioate. 2,5-Dichloro-carboxymethylenebut-2-en-4-olide + H2O <=> 2,5-Dichloro-4-oxohex-2-enedioate (R06835, EC 3.1.1.45). Catalysed by carboxymethylenebutenolidase: AW19_2954.
- 1-Hydroxymethylnaphthalene <=> 1-Naphthaldehyde. 1-Hydroxymethylnaphthalene + NAD+ <=> 1-Naphthaldehyde + NADH + H+ (R06917, EC 1.1.1.1). Catalysed by S-(hydroxymethyl)glutathione dehydrogenase / alcohol dehydrogenase: AW19_631; acetaldehyde dehydrogenase / alcohol dehydrogenase: adhE.
- (2-Naphthyl)methanol <=> 2-Naphthaldehyde. (2-Naphthyl)methanol + NAD+ <=> 2-Naphthaldehyde + NADH + H+ (R06927, EC 1.1.1.1). Catalysed by S-(hydroxymethyl)glutathione dehydrogenase / alcohol dehydrogenase: AW19_631; acetaldehyde dehydrogenase / alcohol dehydrogenase: adhE.
- Trinitrotoluene <=> 4-Hydroxylamino-2,6-dinitrotoluene. Trinitrotoluene + 2 NADPH + 2 H+ <=> 4-Hydroxylamino-2,6-dinitrotoluene + 2 NADP+ + H2O (R08014, EC 1.-.-.-). Catalysed by N-ethylmaleimide reductase: nemA (AW19_1355).
- 2,4-Diamino-6-nitrotoluene <=> 2,4-Diamino-6-hydroxylaminotoluene (R08034, EC 1.12.99.6). Catalysed by hydrogenase large subunit: hybC (AW19_2566); hydrogenase small subunit: hybO (AW19_2569).
- Trinitrotoluene <=> 4-Hydroxylamino-2,6-dinitrotoluene. Trinitrotoluene + 2 NADH + 2 H+ <=> 4-Hydroxylamino-2,6-dinitrotoluene + 2 NAD+ + H2O (R08017, EC 1.-.-.-). Catalysed by N-ethylmaleimide reductase: nemA.
- Trinitrotoluene <=> 2-Hydroxylamino-4,6-dinitrotoluene. Trinitrotoluene + 2 NADH + 2 H+ <=> 2-Hydroxylamino-4,6-dinitrotoluene + 2 NAD+ + H2O (R08042, EC 1.-.-.-). Catalysed by N-ethylmaleimide reductase: nemA.
- 5-Fluoromuconolactone <=> 2-Maleylacetate. 5-Fluoromuconolactone + H2O <=> 2-Maleylacetate + Hydrofluoric acid (R08120, EC 3.1.1.45). Catalysed by carboxymethylenebutenolidase: AW19_2954.
- 4-Fluoromuconolactone <=> 2-Maleylacetate. 4-Fluoromuconolactone + H2O <=> 2-Maleylacetate + Hydrofluoric acid (R08121, EC 3.1.1.45). Catalysed by carboxymethylenebutenolidase: AW19_2954.
- 2,3,5-Trichlorodienelactone <=> 2,3,5-Trichloromaleylacetate. 2,3,5-Trichlorodienelactone + H2O <=> 2,3,5-Trichloromaleylacetate (R09136, EC 3.1.1.45). Catalysed by carboxymethylenebutenolidase: AW19_2954.
- 3-Chloro-2-methyldienelactone <=> 3-Chloro-2-methylmaleylacetate. 3-Chloro-2-methyldienelactone + H2O <=> 3-Chloro-2-methylmaleylacetate (R09220, EC 3.1.1.45). Catalysed by carboxymethylenebutenolidase: AW19_2954.
- 2-Chloro-5-methyl-cis-dienelactone <=> 2-Chloro-5-methylmaleylacetate. 2-Chloro-5-methyl-cis-dienelactone + H2O <=> 2-Chloro-5-methylmaleylacetate (R09222, EC 3.1.1.45). Catalysed by carboxymethylenebutenolidase: AW19_2954.
- 1D-chiro-Inositol <=> 1-Keto-D-chiro-inositol. 1D-chiro-Inositol + NAD+ <=> 1-Keto-D-chiro-inositol + NADH + H+ (R09951, EC 1.1.1.369). Catalysed by myo-inositol 2-dehydrogenase / D-chiro-inositol 1-dehydrogenase: AW19_3425.
- 1-Keto-D-chiro-inositol <=> 2,4,6/3,5-Pentahydroxycyclohexanone (R09952, EC 5.3.99.11). Catalysed by 2-keto-myo-inositol isomerase: AW19_3419.
- 3,24-Dioxocholest-4-en-26-oyl-CoA <=> 3-Oxochol-4-en-24-oyl-CoA. 3,24-Dioxocholest-4-en-26-oyl-CoA + CoA <=> 3-Oxochol-4-en-24-oyl-CoA + Propanoyl-CoA (R13467, EC 2.3.1.16). Catalysed by acetyl-CoA acyltransferase: fadI, fadA.
- 3,22-Dioxochol-4-en-24-oyl-CoA <=> 3-Oxopregnene-20-carboxyl-CoA. 3,22-Dioxochol-4-en-24-oyl-CoA + CoA <=> 3-Oxopregnene-20-carboxyl-CoA + Acetyl-CoA (R13471, EC 2.3.1.16). Catalysed by acetyl-CoA acyltransferase: fadI, fadA.
- 3-[(3aS,4S,5R,7aS)-5-Hydroxy-7a-methyl-1-oxooctahydro-1H-inden-4-yl]-3-oxopropanoyl-CoA <=> (3aS,4S,5R,7aS)-5-Hydroxy-7a-methyl-1-oxooctahydro-1H-indene-4-carboxyl-CoA + Acetyl-CoA. 3-[(3aS,4S,5R,7aS)-5-Hydroxy-7a-methyl-1-oxooctahydro-1H-inden-4-yl]-3-oxopropanoyl-CoA + CoA <=> (3aS,4S,5R,7aS)-5-Hydroxy-7a-methyl-1-oxooctahydro-1H-indene-4-carboxyl-CoA + Acetyl-CoA (R13479, EC 2.3.1.16). Catalysed by acetyl-CoA acyltransferase: fadI, fadA.
- 9-Carboxy-6-methyl-3,7-dioxononanoyl-CoA <=> 7-Carboxy-4-methyl-5-oxoheptanoyl-CoA. 9-Carboxy-6-methyl-3,7-dioxononanoyl-CoA + CoA <=> 7-Carboxy-4-methyl-5-oxoheptanoyl-CoA + Acetyl-CoA (R13483, EC 2.3.1.16). Catalysed by acetyl-CoA acyltransferase: fadI, fadA.

Other genes on the map
- kduI (AW19_1429): 4-deoxy-L-threo-5-hexosulose-uronate ketol-isomerase [K01815; EC 5.3.1.17]
- fdx (AW19_203): ferredoxin, 2Fe-2S type, ISC system [K04755]
- AW19_1428: cupin domain protein [K26933; EC 4.2.99.25]

The pathway described above: Microbial metabolism in diverse environments - Yersinia frederiksenii
KEGG pathway yfr01120

Modules complete in this genome
- Pentose phosphate pathway (Pentose phosphate cycle) (M00004)
- Pentose phosphate pathway, oxidative phase, glucose-6P => ribulose-5P (M00006)
- Pentose phosphate pathway, non-oxidative phase, fructose-6P => ribose-5P (M00007)
- Entner-Doudoroff pathway, glucose-6P => glyceraldehyde-3P + pyruvate (M00008)
- Assimilatory sulfate reduction, sulfate => H2S (M00176)
- Dissimilatory nitrate reduction, nitrate => ammonia (M00530)
- Galacturonate degradation, bacteria, galacturonate => pyruvate + glyceraldehyde-3P (M00631)
- Phosphate acetyltransferase-acetate kinase pathway, acetyl-CoA => acetate (M00579)
- CAM (Crassulacean acid metabolism), dark (M00168)

Related pathways
- Glycolysis / Gluconeogenesis; Citrate cycle (TCA cycle); Pentose phosphate pathway; Fructose and mannose metabolism; Ascorbate and aldarate metabolism; Purine metabolism; Glycine, serine and threonine metabolism; Lysine biosynthesis; Lysine degradation; Tyrosine metabolism; Phenylalanine metabolism; Chlorocyclohexane and chlorobenzene degradation; Benzoate degradation; Fluorobenzoate degradation; Phosphonate and phosphinate metabolism; Inositol phosphate metabolism; Pyruvate metabolism; Toluene degradation; Chloroalkane and chloroalkene degradation; Naphthalene degradation; Aminobenzoate degradation; Glyoxylate and dicarboxylate metabolism; Nitrotoluene degradation; Styrene degradation; Methane metabolism; Carbon fixation by Calvin cycle; Other carbon fixation pathways; Vitamin B6 metabolism; Nicotinate and nicotinamide metabolism; Pinene, camphor and geraniol degradation; Nitrogen metabolism; Sulfur metabolism; Caprolactam degradation
